Pathway: Exopolysaccharide biosynthesis - Clostridium botulinum A3 Loch Maree
KEGG pathway cbl00543
Organism: Clostridium botulinum A3 Loch Maree (Prokaryotes > Bacteria > Clostridia > Clostridium)
Derived from the reference map by orthology, which does not show that the pathway is active here.
Class: Metabolism > Glycan biosynthesis and metabolism

[Genes]
- tagO (CLK_3322): undecaprenyl-phosphate N-acetylglucosaminyl 1-phosphate transferase [K02851; EC 2.7.8.33, 2.7.8.35]
- CLK_2439: membrane-bound O-acyltransferase family protein [K19294]
- cysE (CLK_3385): serine O-acetyltransferase [K00640; EC 2.3.1.30]
